Pathway: Nitrogen cycle - Sulfurihydrogenibium azorense
KEGG pathway saf01310
Organism: Sulfurihydrogenibium azorense (Prokaryotes > Bacteria > Aquificota > Sulfurihydrogenibium)
Derived from the reference map by orthology, which does not show that the pathway is active here.
Class: Pathway map

This map is essentially the same as map00910 Nitrogen metabolism, but an emphasis here is how chemical compounds are transformed as a biogeochemical cycle and how different microorganisms are involved in specific transformation processes represented by KEGG module M numbers. They include: nitrogen fixation of converting atmospheric nitrogen to ammonia by diazotrophs, such as Rhizobium and Klebsiella, nitrification or oxidation of ammonia to nitrite and nitrate by denitrifying bacteria, such as Nitrosospira, denitrification or reduction of nitrate ultimately to molecular nitrogen by denitrifying bacteria, such as Pseudomonas, dissimilatory nitrate reduction from nitrate to ammonia by many bacteria including Enterobacteria, and annamox or anaerobic ammonium oxidation for conversion of nitrite and ammonium ion directly to molecular nitrogen by certain Planctomycetota. In the nitrogen cycle, eukaryotes are involved only in the energy-consuming assimilatory nitrate reduction. More details of organism groups responsible for each transformation step can be viewed from Taxonomy mapping.

Reactions:
* Nitric oxide => Nitrous oxide. 2 Nitric oxide + 2 Ferrocytochrome c + 2 H+ <=> Nitrous oxide + 2 Ferricytochrome c + H2O (R00294, EC 1.7.2.5). Catalysed by nitric oxide reductase subunit B: SULAZ_1453.
